One subsystem of Path2Models BMID000000142033, a genome-scale metabolic model of Lactobacillus delbrueckii subsp. bulgaricus (strain ATCC 11842 / DSM 20081): 2 reactions and 1 gene.
The model assigns no subsystems; reactions are grouped by the KEGG pathway of their KEGG reaction, so a group may be only a fragment of its pathway. Arrows are two-way because the pipeline did not curate directions.

reaction | equation | compartment | EC | gene rule | PMID
L-Phenylalanine:2-oxoglutarate aminotransferase | 2-oxoglutarate + L-phenylalanine <-> keto-phenylpyruvate + L-glutamate | intracellular | 2.6.1.1, 2.6.1.24, 2.6.1.42, 2.6.1.5, 2.6.1.57, 2.6.1.58, 2.6.1.60, 2.6.1.7, 2.6.1.9 | Ldb0441 | -
L-phenylalanine:pyruvate aminotransferase | pyruvate + L-phenylalanine <-> keto-phenylpyruvate + L-alanine zwitterion | intracellular | 2.6.1.58 | Ldb0441 | -

Subsystem: Tropane, piperidine and pyridine alkaloid biosynthesis